One subsystem of filtered-Reactions.tbl (DriesClose/Validation-PaRMMoSaHN), a genome-scale metabolic model of an organism or community that the file does not name: 3 reactions and 1 gene.

1. S-Adenosyl-L-methionine:caffeoyl-CoA 3-O-methyltransferase, EC 2.1.1.104
   S-Adenosyl-L-methionine + Caffeoyl-CoA ⇌ H+ + S-Adenosyl-homocysteine + Feruloyl-CoA  (cytosol)
   Genes: KDHFCO_09870

2. S-adenosyl-L-methionine:caffeoyl-CoA 3-O-methyltransferase, EC 2.1.1.104
   S-Adenosyl-L-methionine + 5-Hydroxyferuloyl-CoA ⇌ 2 H+ + S-Adenosyl-homocysteine + Sinapoyl-CoA  (cytosol)
   Genes: KDHFCO_09870

3. Ferulate:CoA ligase (AMP-forming), EC 6.2.1.34
   ATP + CoA + Ferulate → PPi + H+ + AMP + Feruloyl-CoA  (cytosol)

Subsystem: curcuminoid biosynthesis